AGORA2 Streptococcus agalactiae GB00893: Fructose and mannose metabolism
Organism: Streptococcus agalactiae GB00893
17 reactions and 28 genes.

1. ATP:erythritol 4-phosphotransferase
   ATP + Erythritol ⇌ ADP + D-Erythritol 4-phosphate  (cytosol)
   Genes: SAG0348_RS118430 or glpK [WP_000093527.1]

2. Fructose-2, 6-Bisphosphate 2-Phosphatase, EC 3.1.3.46
   beta-D-fructofuranose 2,6-bisphosphate(4-) + H2O → D-Fructose 6-phosphate + phosphate  (cytosol)
   Genes: SAG0348_RS118250

3. ADP:D-fructose-6-phosphate 1-phosphotransferase
   ADP + D-Fructose 6-phosphate ⇌ AMP + D-Fructose 1,6-bisphosphate + H+  (cytosol)
   Genes: SAG0348_RS120185 or WP_000065857.1

4. ITP:D-fructose-6-phosphate 1-phosphotransferase
   D-Fructose 6-phosphate + ITP(3-) ⇌ D-Fructose 1,6-bisphosphate + H+ + IDP(3-)  (cytosol)
   Genes: SAG0348_RS112790

5. D-Fructose-6-phosphate D-erythrose-4-phosphate-lyase, EC 4.1.2.22
   D-Fructose 6-phosphate + phosphate → Acetyl phosphate + D-Erythrose 4-phosphate + H2O  (cytosol)
   Genes: SAG0348_RS112925

6. Mannose-6-Phosphate Isomerase, EC 5.3.1.8
   D-Mannose 6-phosphate ⇌ D-Fructose 6-phosphate  (cytosol)
   Genes: SAG0348_RS113685 or SAG0348_RS113515 or WP_001114923.1

7. UTP:D-Fructose-6-Phosphate 1-Phosphotransferase
   D-Fructose 6-phosphate + UTP → D-Fructose 1,6-bisphosphate + H+ + UDP  (cytosol)
   Genes: SAG0348_RS112790

8. Fucokinase, EC 2.7.1.52
   ATP + L-fucose → ADP + L-Fucose 1-phosphate + H+  (cytosol)
   Genes: WP_000640758.1 or SAG0348_RS118180

9. Alpha-galactosidase (EC 3.2.1.22)
   H2O + mannotriose (beta-1,4) ⇌ D-Galactose + Melibiose  (cytosol)
   Genes: WP_001122132.1 or SAG0348_RS117120

10. Rhamnulose-1-phosphate aldolase, EC 4.1.2.19
   L-Rhamnulose 1-phosphate ⇌ Dihydroxyacetone phosphate + (S)-lactaldehyde  (cytosol)
   Genes: (SAG0348_RS117080 or WP_000221976.1) or SAG0348_RS112925

11. D-Fructose 1-Phosphate D-Glyceraldehyde-3-Phosphate-Lyase, EC 4.1.2.13
   D-Fructose 1-phosphate ⇌ Dihydroxyacetone phosphate + D-Glyceraldehyde  (cytosol)
   Genes: SAG0348_RS120145

12. Triokinase, EC 2.7.1.28
   ATP + D-Glyceraldehyde → ADP + Glyceraldehyde 3-phosphate + H+  (cytosol)
   Genes: SAG0348_RS111915 or SAG0348_RS0110670 or SAG0348_RS116255 or WP_000869913.1

13. salicylaldehyde:NAD+ oxidoreductase
   H2O + NAD+ + Salicylaldehyde ⇌ 2 H+ + NADH + Salicylic acid, o-Hydroxybenzoic acid  (cytosol)
   Genes: SAG0348_RS111815 or WP_000542450.1

14. xylose isomerase, EC 5.3.1.5
   D-glucose ⇌ D-Fructose  (cytosol)
   Genes: QOR44_RS02235 [WP_000148892.1] or SAG0348_RS120065

15. Hexokinase (D-Fructose:ATP), EC 2.7.1.1, 2.7.1.4
   ATP + D-Fructose → ADP + D-Fructose 6-phosphate + H+  (cytosol)
   Genes: WP_000164273.1 or SAG0348_RS113510

16. Ketohexokinase, EC 2.7.1.3
   ATP + D-Fructose → ADP + D-Fructose 1-phosphate + H+  (cytosol)
   Genes: SAG0348_RS116960

17. UTP:D-Tagatose 6-phosphate 1-phosphotransferase
   D-Tagatose 6-phosphate + UTP ⇌ H+ + D-Tagatose 1,6-biphosphate + UDP  (cytosol)
   Genes: SAG0348_RS112790

Genes: SAG0348_RS120185, WP_000065857.1, SAG0348_RS118430, glpK, SAG0348_RS112925, SAG0348_RS120145, SAG0348_RS118250, WP_000640758.1, SAG0348_RS118180, WP_000164273.1, SAG0348_RS113510, SAG0348_RS112790, SAG0348_RS116960, SAG0348_RS113685, SAG0348_RS113515, WP_001114923.1, WP_001122132.1, SAG0348_RS117120, SAG0348_RS117080, WP_000221976.1, SAG0348_RS111815, WP_000542450.1, SAG0348_RS111915, SAG0348_RS0110670, SAG0348_RS116255, WP_000869913.1, QOR44_RS02235, SAG0348_RS120065